Biosynthesis of cofactors - Halorubrum xinjiangense MBLA0028
KEGG pathway hxj01240
Organism: Halorubrum xinjiangense MBLA0028
The steps and any description are KEGG's general ones. This genome's genes are matched to them by orthology.
Only part of this genome's gene assignments is listed here.
Class: Pathway map

Reactions:
* L-Glutamyl-tRNA(Glu) => (S)-4-Amino-5-oxopentanoate. L-Glutamyl-tRNA(Glu) + NADPH + H+ <=> (S)-4-Amino-5-oxopentanoate + tRNA(Glu) + NADP+ (R04109, EC 1.2.1.70). Catalysed by glutamyl-tRNA reductase: hemA (ACOZ35_02625).
* Thiamin monophosphate => Thiamin diphosphate. ATP + Thiamin monophosphate <=> ADP + Thiamin diphosphate (R00617, EC 2.7.4.16). Catalysed by thiamine-monophosphate kinase: thiL (ACOZ35_06320).
* UDP-glucose => UDP-glucuronate. UDP-glucose + H2O + 2 NAD+ <=> UDP-glucuronate + 2 NADH + 2 H+ (R00286, EC 1.1.1.22). Catalysed by UDPglucose 6-dehydrogenase: aglM (ACOZ35_02900).
* Orotate + 5-Phospho-alpha-D-ribose 1-diphosphate => Orotidine 5'-phosphate. Orotidine 5'-phosphate + Diphosphate <=> Orotate + 5-Phospho-alpha-D-ribose 1-diphosphate (R01870, EC 2.4.2.10). Catalysed by orotate phosphoribosyltransferase: pyrE (ACOZ35_14515).
* (2S)-Lactyl-2-diphospho-5'-guanosine + 7,8-Didemethyl-8-hydroxy-5-deazariboflavin => Coenzyme F420-0. 7,8-Didemethyl-8-hydroxy-5-deazariboflavin + (2S)-Lactyl-2-diphospho-5'-guanosine <=> Coenzyme F420-0 + GMP (R09398, EC 2.7.8.28). Catalysed by LPPG:FO 2-phospho-L-lactate transferase: cofD (ACOZ35_09935).
* L-Tyrosine => Tyramine. L-Tyrosine <=> Tyramine + CO2 (R00736, EC 4.1.1.25). Catalysed by tyrosine decarboxylase / aspartate 1-decarboxylase: mfnA (ACOZ35_15840).
* L-Aspartate => beta-Alanine. L-Aspartate <=> beta-Alanine + CO2 (R00489, EC 4.1.1.11). Catalysed by tyrosine decarboxylase / aspartate 1-decarboxylase: mfnA.
* GTP => (8S)-3',8-Cyclo-7,8-dihydroguanosine 5'-triphosphate. GTP + S-Adenosyl-L-methionine + Reduced acceptor <=> (8S)-3',8-Cyclo-7,8-dihydroguanosine 5'-triphosphate + 5'-Deoxyadenosine + L-Methionine + Acceptor (R09394, EC 4.1.99.22). Catalysed by GTP 3',8-cyclase: moaA (ACOZ35_06250).
* D-Ribose 5-phosphate + D-Glyceraldehyde 3-phosphate + L-Glutamine => Pyridoxal phosphate. D-Ribose 5-phosphate + D-Glyceraldehyde 3-phosphate + L-Glutamine <=> Pyridoxal phosphate + L-Glutamate + 3 H2O + Orthophosphate (R10089, EC 4.3.3.6). Catalysed by pyridoxal 5'-phosphate synthase pdxS subunit: pdxS (ACOZ35_08845).
* Enzyme N6-(dihydrolipoyl)lysine <=> Enzyme N6-(lipoyl)lysine. Enzyme N6-(dihydrolipoyl)lysine + NAD+ <=> Enzyme N6-(lipoyl)lysine + NADH + H+ (R07618, EC 1.8.1.4). Catalysed by dihydrolipoyl dehydrogenase: lpdA (ACOZ35_12795).
